Brucella melitensis 16M SEED model (ModelSEED/ProjectNotebooks): Mannose Metabolism
Organism: Brucella melitensis
3 reactions and 4 genes.

1. D-Mannose-6-phosphate ketol-isomerase (rxn00559), EC 5.3.1.8
   D-mannose-6-phosphate <-> D-fructose-6-phosphate  (cytosol)
   Genes: peg.2960

2. D-Mannose 6-phosphate 1,6-phosphomutase (rxn01329), EC 5.4.2.8
   D-mannose-6-phosphate <-> D-Mannose1-phosphate  (cytosol)
   Genes: peg.1395 or peg.2959

3. GDP:D-mannose-1-phosphate guanylyltransferase (rxn00640), EC 2.7.7.22
   GDP + D-Mannose1-phosphate <-> Phosphate + H+ + GDP-mannose  (cytosol)
   Genes: peg.1394 or peg.2960

Genes: peg.1394, peg.2960, peg.1395, peg.2959